One subsystem of Nostoc-punctiforme (paromita98/RECONSTRUCTION-OF-GENOME-SCALE-METABOLIC-MODEL), a genome-scale metabolic model of Nostoc punctiforme: 15 reactions and 2 genes.

1. ATP:2'-deoxy-5-hydroxymethylcytidine-5'-diphosphate phosphotransferase, EC 2.7.4.6
   ATP + 2'-Deoxy-5-hydroxymethylcytidine-5'-diphosphate ⇌ ADP + 2'-Deoxy-5-hydroxymethylcytidine-5'-triphosphate  (cytosol)

2. ATP:UDP phosphotransferase, EC 2.7.4.6
   ATP + UDP ⇌ ADP + UTP  (cytosol)

3. ATP:GDP phosphotransferase, EC 2.7.4.6
   ATP + GDP ⇌ ADP + GTP  (cytosol)

4. ATP:nucleoside-diphosphate phosphotransferase, EC 2.7.4.6
   ATP + NDP ⇌ ADP + NTP  (cytosol)

5. ATP:CDP phosphotransferase, EC 2.7.4.6
   ATP + CDP ⇌ ADP + CTP  (cytosol)

6. ATP:IDP phosphotransferase, EC 2.7.4.6
   ATP + IDP ⇌ ADP + ITP  (cytosol)

7. ATP:dAMP phosphotransferase, EC 2.7.4.3
   H+ + ATP + dAMP ⇌ ADP + dADP  (cytosol)
   Genes: NC_010628_1_5456248_5455712

8. ATP:dADP phosphotransferase, EC 2.7.4.6
   ATP + dADP ⇌ ADP + dATP  (cytosol)

9. ATP:(d)GMP phosphotransferase, EC 2.7.4.8
   H+ + ATP + dGMP ⇌ ADP + dGDP  (cytosol)
   Genes: NC_010628_1_4877303_4876758

10. ATP:dGDP phosphotransferase, EC 2.7.4.6
   ATP + dGDP ⇌ ADP + dGTP  (cytosol)

11. ATP:dTMP phosphotransferase, EC 2.7.4.12, 2.7.4.13, 2.7.4.9
   H+ + ATP + dTMP ⇌ ADP + dTDP  (cytosol)

12. ATP:dTDP phosphotransferase, EC 2.7.4.6
   ATP + dTDP ⇌ ADP + TTP  (cytosol)

13. ATP:dCDP phosphotransferase, EC 2.7.4.6
   ATP + dCDP ⇌ ADP + dCTP  (cytosol)

14. ATP:dUDP phosphotransferase, EC 2.7.4.6
   ATP + dUDP ⇌ ADP + dUTP  (cytosol)

15. ATP:dIDP phosphotransferase, EC 2.7.4.6
   ATP + dIDP ⇌ ADP + dITP  (cytosol)

Subsystem: purine deoxyribonucleosides salvage